Cardiolipin Biosynthesis CL(11:0/18:0/21:0/21:0) (SMP0610862)

Organism: Rattus norvegicus
Category: Metabolite Pathway / Metabolic
Propagated by homology from SMP0185156

Description:
Cardiolipin (CL) is an important component of the inner mitochondrial membrane where it constitutes about 20% of the total lipid composition. It is essential for the optimal function of numerous enzymes that are involved in mitochondrial energy metabolism (Wikipedia). Cardiolipin biosynthesis occurs mainly in the mitochondria, but there also exists an alternative synthesis route for CDP-diacylglycerol that takes place in the endoplasmic reticulum. This second route may supplement this pathway. All membrane-localized enzymes are coloured dark green in the image. First, dihydroxyacetone phosphate (or glycerone phosphate) from glycolysis is used by the cytosolic enzyme glycerol-3-phosphate dehydrogenase [NAD(+)] to synthesize sn-glycerol 3-phosphate. Second, the mitochondrial outer membrane enzyme glycerol-3-phosphate acyltransferase esterifies an acyl-group to the sn-1 position of sn-glycerol 3-phosphate to form 1-acyl-sn-glycerol 3-phosphate (lysophosphatidic acid or LPA). Third, the enzyme 1-acyl-sn-glycerol-3-phosphate acyltransferase converts LPA into phosphatidic acid (PA or 1,2-diacyl-sn-glycerol 3-phosphate) by esterifying an acyl-group to the sn-2 position of the glycerol backbone. PA is then transferred to the inner mitochondrial membrane to continue cardiolipin synthesis. Fourth, magnesium-dependent phosphatidate cytidylyltransferase catalyzes the conversion of PA into CDP-diacylglycerol. Fifth, CDP-diacylglycerol--glycerol-3-phosphate 3-phosphatidyltransferase synthesizes phosphatidylglycerophosphate (PGP). Sixth, phosphatidylglycerophosphatase and protein-tyrosine phosphatase dephosphorylates PGP to form phosphatidylglycerol (PG). Last, cardiolipin synthase catalyzes the synthesis of cardiolipin by transferring a phosphatidyl group from a second CDP-diacylglycerol to PG. It requires a divalent metal cation cofactor.

References:
PMID 15057822, PMID 22673903, PMID 15489334, PMID 15632090